Generated by homology with MetaCyc database (JunGeng/Microbiota-D3): Entner-Doudoroff pathway III (semi-phosphorylative)
Organism: Bacteroides xylanisolvens
5 reactions and 6 genes.

reaction | equation | compartment | EC | gene rule | PMID
2-keto-3-deoxygluconate kinase;2-dehydro-3-deoxygluconokinase;2-keto-3-deoxy-gluconate kinase;2-dehydro-3-deoxy-D-gluconate kinase;2-dehydro-3-deoxygluconate kinase | 2-dehydro-3-deoxy-D-gluconate + ATP → 2-dehydro-3-deoxy-D-gluconate 6-phosphate + ADP + H+ | system | 2.7.1.178, 2.7.1.45 | INE92_RS09105 | -
2-dehydro-3-deoxy-D-gluconate-6-phosphate aldolase;2-keto-3-deoxygluconate 6-phosphate aldolase;2-dehydro-3-deoxy-phosphogluconate aldolase;2-dehydro-3-deoxy-D-gluconate-6-phosphate D-glyceraldehyde-3-phosphate-lyase (pyruvate-forming) | 2-dehydro-3-deoxy-D-gluconate 6-phosphate → D-glyceraldehyde 3-phosphate + pyruvate | system | 4.1.2.55, 4.1.2.14 | WP_044129780.1 | -
2,3-bisphosphoglycerate-independent phosphoglycerate mutase;2,3-bisphosphoglycerate-dependent phosphoglycerate mutase;cofactor-independent phosphoglycerate mutase | 2-phospho-D-glycerate ⇌ 3-phospho-D-glycerate | system | 5.4.2.12 | WP_008024100.1 or WP_118407184.1 | -
enolase;phosphoglycerate enolase;phosphopyruvate hydratase | 2-phospho-D-glycerate ⇌ phosphoenolpyruvate + H2O | system | 4.2.1.11 | WP_141409022.1 | -
pyruvate kinase | ADP + phosphoenolpyruvate + H+ → ATP + pyruvate | system | 2.7.1.40 | WP_004317152.1 | -